De Novo Triacylglycerol Biosynthesis TG(14:1(9Z)/22:6(4Z,7Z,10Z,13Z,16Z,19Z)/18:1(9Z)) (SMP0154403)

Organism: Bos taurus
Category: Metabolite Pathway / Metabolic
Propagated by homology from SMP0021163

Description
A triglyceride (TG, triacylglycerol, TAG, or triacylglyceride) is an ester derived from glycerol and three fatty acids. Triglycerides are the main constituents of body fat in humans and other animals, as well as vegetable fat. They are also present in the blood to enable the bidirectional transference of adipose fat and blood glucose from the liver, and are a major component of human skin oils. (Wikipedia) De novo biosynthesis of triglycerides is also known as the phosphatidic acid pathway, and it is mainly associated with the liver and adipose tissue. All membrane-localized enzymes are coloured dark green in the image. First, dihydroxyacetone phosphate (or glycerone phosphate) from glycolysis is used by the cytosolic enzyme glycerol-3-phosphate dehydrogenase [NAD(+)] to synthesize sn-glycerol 3-phosphate. Second, the mitochondrial outer membrane enzyme glycerol-3-phosphate acyltransferase esterifies an acyl-group to the sn-1 position of sn-glycerol 3-phosphate to form 1-acyl-sn-glycerol 3-phosphate (lysophosphatidic acid or LPA). The next three steps are localized to the endoplasmic reticulum membrane. The enzyme 1-acyl-sn-glycerol-3-phosphate acyltransferase converts LPA into phosphatidic acid (1,2-diacyl-sn-glycerol 3-phosphate) by esterifying an acyl-group to the sn-2 position of the glycerol backbone. Next, magnesium-dependent phosphatidate phosphatase catalyzes the conversion of phosphatidic acid into diacylglycerol. Last, the enzyme diacylglycerol O-acyltransferase synthesizes triacylglycerol from diacylglycerol and a fatty acyl-CoA.

Proteins
Glycerol-3-phosphate dehydrogenase [NAD(+)], cytoplasmic (GPD1, Q5EA88)

Metabolites
Coenzyme A; DG(14:1(9Z)/22:6(4Z,7Z,10Z,13Z,16Z,19Z)/0:0); Dihydroxyacetone phosphate; Docosahexaenoyl-CoA; Glycerol 3-phosphate; Hydrogen Ion; LysoPA(14:1(9Z)/0:0); Myristoleoyl-CoA; NAD; NADH; Oleoyl-CoA; PA(14:1(9Z)/22:6(4Z,7Z,10Z,13Z,16Z,19Z)); Phosphate; TG(14:1(9Z)/22:6(4Z,7Z,10Z,13Z,16Z,19Z)/18:1(9Z)); Water

Reactions among these elements
1. Dihydroxyacetone phosphate + NADH => Glycerol 3-phosphate + NAD; catalysed by Glycerol-3-phosphate dehydrogenase [NAD(+)], cytoplasmic (GPD1)
2. Myristoleoyl-CoA + Glycerol 3-phosphate => Coenzyme A + LysoPA(14:1(9Z)/0:0); catalysed by Glycerol-3-phosphate acyltransferase (GNPAT)
3. LysoPA(14:1(9Z)/0:0) + Docosahexaenoyl-CoA => Coenzyme A + PA(14:1(9Z)/22:6(4Z,7Z,10Z,13Z,16Z,19Z)); catalysed by 1-Acyl-sn-glycerol-3-phosphate acyltransferase (AGPAT1)
4. PA(14:1(9Z)/22:6(4Z,7Z,10Z,13Z,16Z,19Z)) + Water => DG(14:1(9Z)/22:6(4Z,7Z,10Z,13Z,16Z,19Z)/0:0) + Phosphate; catalysed by Phosphatidate phosphatase
5. DG(14:1(9Z)/22:6(4Z,7Z,10Z,13Z,16Z,19Z)/0:0) + Oleoyl-CoA => TG(14:1(9Z)/22:6(4Z,7Z,10Z,13Z,16Z,19Z)/18:1(9Z)) + Coenzyme A; catalysed by Diacylglycerol O-acyltransferase

References
PMID 16305752, PMID 16276094, PMID 11860120, PMID 19393038, PMID 11827942, PMID 12077321